Prevotella_stercorea_DSM_18206 (opencobra/cobratoolbox): Aminosugar metabolism
Organism: Leyella stercorea DSM 18206
12 reactions and 16 genes.

- N-acetyl-D-glucosamine 6-phosphate(2-) + H2O => acetate + D-Glucosamine 6-phosphate in the cytosol. N-Acetylglucosamine-6-Phosphate Deacetylase (EC 3.5.1.25), encoded by g.23116.CDS.1237 or g.23116.CDS.1002.
- D-Glucosamine 6-phosphate + H2O => D-Fructose 6-phosphate + Ammonium in the cytosol. Glucosamine-6-Phosphate Deaminase (EC 3.5.99.6), encoded by g.23116.CDS.1487 or g.23116.CDS.1476.
- D-Fructose 6-phosphate + L-glutamine => D-Glucosamine 6-phosphate + L-glutamate(1-) in the cytosol. Glutamine-Fructose-6-Phosphate Transaminase (EC 2.6.1.16), encoded by g.23116.CDS.123.
- N,N-diacetylchitobiose + H2O <=> 2 N-acetyl-D-glucosamine in the cytosol. Hexosaminidase (EC 3.2.1.52), encoded by g.23116.CDS.769 or g.23116.CDS.602 or g.23116.CDS.578.
- N-acetylneuraminate + CTP => CMP-N-acetyl-beta-neuraminate(2-) + Diphosphate in the cytosol. CMP Sialic Acid Synthase, encoded by g.23116.CDS.543.
- UDP-N-acetyl-alpha-D-glucosamine(2-) <=> UDP-N-acetyl-D-mannosamine in the cytosol. UDP-N-acetylglucosamine 2-epimerase (EC 5.1.3.14), encoded by g.23116.CDS.457.
- UDP-N-acetyl-D-mannosamine + Undecaprenyl diphospho N-acetyl-glucosamine <=> N-Acetyl-beta-D-mannosaminyl-1,4-N-acetyl-D- glucosaminyldiphosphoundecaprenol + H+ + UDP in the cytosol. beta-1,4-N-acetylmannosaminyltransferase, encoded by g.23116.CDS.938.
- H2O + UDP-N-acetyl-alpha-D-glucosamine(2-) <=> N-acetyl-D-mannosamine + H+ + UDP in the cytosol. UDP-N-acetyl-D-glucosamine 2-epimerase (Hydrolysis) (EC 3.2.1.183, 5.1.3.14, 5.1.3.7), encoded by g.23116.CDS.457.
- UDP-N-acetyl-alpha-D-glucosamine(2-) <=> UDP-N-acetyl-D-galactosamine(2-) in the cytosol. UDP-N-Acetylglucosamine 4-Epimerase (EC 5.1.3.2, 5.1.3.7), encoded by g.23116.CDS.1288.
- (R)-3-Hydroxytetradecanoyl-[acyl-carrier protein] + UDP-N-acetyl-alpha-D-glucosamine(2-) <=> acyl carrier protein + UDP-3-O-(3-hydroxytetradecanoyl)-N-acetylglucosamine in the cytosol. UDP-N-acetylglucosamine acyltransferase (EC 2.3.1.129), encoded by g.23116.CDS.1613 or g.23116.CDS.1005.
- Phosphoenolpyruvate + UDP-N-acetyl-alpha-D-glucosamine(2-) <=> phosphate + UDP-N-acetyl-3-O-(1-carboxyvinyl)-D-glucosamine in the cytosol. UDP-N-acetylglucosamine 1-carboxyvinyltransferase (EC 2.5.1.7), encoded by g.23116.CDS.2141.
- UDP-D-galactose(2-) => UDP-D-galacto-1,4-furanose in the cytosol. UDPgalactopyranose mutase (EC 5.4.99.9), encoded by g.23116.CDS.1114.